Biotin metabolism in Mycobacterium abscessus M115
Subsystem of AGORA2 Mycobacterium abscessus M115, a genome-scale metabolic model of Mycobacterium abscessus M115, version 2.01. It holds 7 reactions and 5 genes.
Reactions are grouped by the subsystem they have in other AGORA2 strains.

1. 8-amino-7-oxononanoate synthase (AOXSr), EC 2.3.1.47
   L-alanine + H+ + Pimeloyl-CoA ⇌ 8-Amino-7-oxononanoate + CO2 + CoA  (cytoplasm)
   MetaNetX MNXR733

2. adenosylmethionine-8-amino-7-oxononanoate transaminase (AMAOTr), EC 2.6.1.62
   8-Amino-7-oxononanoate + S-Adenosyl-L-methionine ⇌ S-Adenosyl-4-methylthio-2-oxobutanoate + 7,8-Diaminononanoate  (cytoplasm)
   Genes: 1162287.3.2154.peg
   MetaNetX MNXR700

3. dethiobiotin synthase (DBTS), EC 6.3.3.3
   ATP + CO2 + 7,8-Diaminononanoate → ADP + Dethiobiotin + 3 H+ + phosphate  (cytoplasm)
   Genes: 1162287.3.2156.peg
   MetaNetX MNXR1455

4. Biotin synthase (BTS4), EC 2.8.1.6
   S-Adenosyl-L-methionine + Dethiobiotin + Sulfur → Biotin + 5-Deoxyadenosine + H+ + L-methionine  (cytoplasm)
   Genes: 1162287.3.2158.peg
   MetaNetX MNXR81823

5. Biotin sulfoxide reductase (BSORx), EC 1.-.-.-
   d-biotin d-sulfoxide + H+ + NADH → Biotin + H2O + NAD+  (cytoplasm)
   Genes: UUM_RS0108900
   MetaNetX MNXR26767

6. Biotin sulfoxide reductase (BSORy), EC 1.-.-.-
   d-biotin d-sulfoxide + H+ + NADPH → Biotin + H2O + NADP+  (cytoplasm)
   Genes: UUM_RS0108900
   MetaNetX MNXR26768

7. biotin-carboxyl-carrier-protein:carbon-dioxide ligase (ADP-forming) (BTNCL), EC 6.3.4.14
   Holocarboxylase (biotin covalent bound to Lys residue of apoC) + ATP + Bicarbonate ⇌ ADP + Carboxybiotin-carboxyl-carrier protein + H+ + phosphate  (cytoplasm)
   Genes: UUM_RS0105200 and unknown genes and UUM_RS0105200
   MetaNetX MNXR48675